AGORA 1.03 Citrobacter amalonaticus Y19: Purine synthesis
Organism: Citrobacter amalonaticus Y19
13 reactions and 14 genes.

reaction | equation | compartment | EC | gene rule | PMID
ADSL1r: adenylsuccinate lyase | N6-(1,2-Dicarboxyethyl)-AMP <=> AMP + Fumarate | cytosol | 4.3.2.2 | (g.240294.CDS.4562 or g.240294.CDS.1475) or (g.240294.CDS.4562 or g.240294.CDS.1475) | -
ADSL2r: adenylosuccinate lyase | (S)-2-[5-Amino-1-(5-phospho-D-ribosyl)imidazole-4-carboxamido]succinate <=> 5-Amino-1-(5-Phospho-D-ribosyl)imidazole-4-carboxamide + Fumarate | cytosol | 4.3.2.2 | (g.240294.CDS.1475 or g.240294.CDS.4562) or (g.240294.CDS.1475 or g.240294.CDS.4562) | -
AICART: Phosphoribosylaminoimidazolecarboxamide Formyltransferase | 10-Formyltetrahydrofolate + 5-Amino-1-(5-Phospho-D-ribosyl)imidazole-4-carboxamide <=> 5-Formamido-1-(5-phospho-D-ribosyl)imidazole-4-carboxamide + 5,6,7,8-Tetrahydrofolate | cytosol | 2.1.2.3 | g.240294.CDS.4496 and g.240294.CDS.4496 | -
IMPC: IMP Cyclohydrolase | Water + IMP <=> 5-Formamido-1-(5-phospho-D-ribosyl)imidazole-4-carboxamide | cytosol | 2.1.2.3, 3.5.4.10 | g.240294.CDS.4496 and g.240294.CDS.4496 | -
GLUPRT: Glutamine Phosphoribosyldiphosphate Amidotransferase | L-glutamine + Water + 5-Phospho-alpha-D-ribose 1-diphosphate => L-glutamate(1-) + Diphosphate + 5-Phospho-beta-D-ribosylamine | cytosol | 2.4.2.14 | g.240294.CDS.2016 or g.240294.CDS.3193 | -
PRAGS: phosphoribosylglycinamide synthetase | ATP + Glycine + 5-Phospho-beta-D-ribosylamine => ADP + N1-(5-Phospho-D-ribosyl)glycinamide + proton + hydrogenphosphate | cytosol | - | g.240294.CDS.4388 | -
GARFTi: phosphoribosylglycinamide formyltransferase, irreversible | 10-Formyltetrahydrofolate + N1-(5-Phospho-D-ribosyl)glycinamide => N2-Formyl-N1-(5-phospho-D-ribosyl)glycinamide + proton + 5,6,7,8-Tetrahydrofolate | cytosol | - | g.240294.CDS.1669 or g.240294.CDS.1669 | -
PRFGS: Phosphoribosylformylglycinamidine Synthase | ATP + N2-Formyl-N1-(5-phospho-D-ribosyl)glycinamide + L-glutamine + Water => ADP + 2-(Formamido)-N1-(5-phospho-D-ribosyl)acetamidine + L-glutamate(1-) + proton + hydrogenphosphate | cytosol | 6.3.5.3 | g.240294.CDS.1688 and unknown gene and g.240294.CDS.1688 | -
PRAIS: phosphoribosylaminoimidazole synthase | ATP + 2-(Formamido)-N1-(5-phospho-D-ribosyl)acetamidine => ADP + 5-amino-1-(5-phospho-D-ribosyl)imidazole + 2 proton + hydrogenphosphate | cytosol | 6.3.3.1 | g.240294.CDS.1340 or g.240294.CDS.1340 | -
AIRC4: Phosphoribosylaminoimidazole carboxylase | 5-amino-1-(5-phospho-D-ribosyl)imidazole + ATP + Bicarbonate => 5-amino-1-(5-phospho-D-ribosyl)imidazole-4-carboxylate + ADP + proton + hydrogenphosphate | cytosol | - | g.240294.CDS.1596 and g.240294.CDS.1044 | -
PRASCSi: phosphoribosylaminoimidazolesuccinocarboxamide synthase | 5-amino-1-(5-phospho-D-ribosyl)imidazole-4-carboxylate + L-aspartate(1-) + ATP => (S)-2-[5-Amino-1-(5-phospho-D-ribosyl)imidazole-4-carboxamido]succinate + ADP + proton + hydrogenphosphate | cytosol | 6.3.2.6 | g.240294.CDS.1461 or g.240294.CDS.1340 | -
GART: GAR transformylase-T | ATP + Formate + N1-(5-Phospho-D-ribosyl)glycinamide => ADP + N2-Formyl-N1-(5-phospho-D-ribosyl)glycinamide + proton + hydrogenphosphate | cytosol | 2.1.2, 2.1.2.- | g.240294.CDS.1296 | -
INSK: Insosine Kinase | ATP + Inosine => ADP + proton + IMP | cytosol | 2.7.1.73 | g.240294.CDS.1573 | -